One subsystem of TparvaMuguga (maureencarey/paradigm), a genome-scale metabolic model of an organism or community that the file does not name: 5 reactions and 3 genes.
The model file names no subsystems; reactions are grouped by the subsystem or pathway that their identifiers have in BiGG, VMH, KEGG or MetaCyc, so a group may be only a fragment of its pathway.

- D-Lysine + Pyruvate => 6-Amino-2-oxohexanoate + D-Alanine in the cytosol. D Lysinepyruvate aminotransferase, encoded by TP02_0046-t26_1-p1.
- ATP + CoA + Glutarate => ADP + Glutaryl-CoA mitochondria + Phosphate in the cytosol. Glutaryl-CoA synthetase (EC 6.2.1.6), encoded by TP04_0660-t26_1-p1.
- 2 Oxoadipate + H+ + Lipoamide => S-Glutaryldihydrolipoamide + CO2 in the cytosol. 2 Oxoadipatelipoamde 2 oxidoreductase decarboxylating and acceptor succinylating (EC 1.2.4.2), encoded by TP01_0262-t26_1-p1.
- 2 Oxoadipate + L-Glutamate => L 2 Aminoadipate + 2-Oxoglutarate in the cytosol. 2 aminoadipate transaminase (EC 2.6.1.39), no gene assigned.
- 2-Oxoglutarate + D-Lysine => 6-Amino-2-oxohexanoate + D-Glutamate in the cytosol. D Lysine2 oxoglutarate aminotransferase, encoded by TP02_0046-t26_1-p1.

Subsystem: Lysine metabolism